One subsystem of KBase model GCF_000176915.2, a genome-scale metabolic model of Pseudodesulfovibrio aespoeensis Aspo-2: 5 reactions and 5 genes.
The model file names no subsystems; reactions are grouped by the subsystem or pathway that their identifiers have in BiGG, VMH, KEGG or MetaCyc, so a group may be only a fragment of its pathway.

1. Biotin synthase, EC 2.8.1.6
   S-Adenosyl-L-methionine + S + Dethiobiotin -> L-Methionine + H+ + BIOT + 5'-Deoxyadenosine  (cytosol)
   Genes: DAES_RS03825

2. 2C-methyl-D-erythritol 2,4 cyclodiphosphate dehydratase
   NADH + H+ + 2-C-methyl-D-erythritol2-4-cyclodiphosphate -> H2O + NAD + 1-Hydroxy-2-methyl-2-butenyl 4-diphosphate  (cytosol)
   Genes: DAES_RS11950

3. thiazole phosphate synthesis
   ATP + L-Tyrosine + L-Cysteine + 1-deoxy-D-xylulose5-phosphate -> H2O + CO2 + PPi + AMP + L-Alanine + 2 H+ + 4-Methyl-5--2-phosphoethyl-thiazole + 4-Hydroxy-benzylalcohol  (cytosol)
   Genes: DAES_RS06375 and DAES_RS06365

4. Cobalt-precorrin-2 C(20)-methyltransferase, EC 2.1.1.151
   S-Adenosyl-L-methionine + 2 H+ + Cobalt-precorrin 2 <-> S-Adenosyl-homocysteine + Cobalt-precorrin 3  (cytosol)
   Genes: DAES_RS11585

5. S-adenosylmethione:2-demethylmenaquinone methyltransferase
   S-Adenosyl-L-methionine + 2-Demethylmenaquinone 8 -> S-Adenosyl-homocysteine + H+ + Menaquinone 8  (cytosol)

Genes: DAES_RS03825, DAES_RS11950, DAES_RS06375, DAES_RS06365, DAES_RS11585

Subsystem: Cofactor and Prosthetic Group Biosynthesis